# C5-Branched dibasic acid metabolism - Xanthomonas campestris pv. campestris B100
KEGG pathway xca00660
Organism: Xanthomonas campestris pv. campestris B100 (Prokaryotes > Bacteria > other Gammaproteobacteria > Xanthomonas)
Projected from a reference pathway through KEGG orthologs, so not all of it need apply to this organism.
Class: Metabolism > Carbohydrate metabolism

Isoleucine biosynthesis, pyruvate => 2-oxobutanoate (module M00535, partly present):
Step 1: Pyruvate => (R)-2-Methylmalate. Reaction R07399. No gene is listed for this step.
Step 2: (R)-2-Methylmalate <=> 2-Methylmaleate. (R)-2-Methylmalate <=> 2-Methylmaleate + H2O (R03896, EC 4.2.1.35). Catalysed by 3-isopropylmalate/(R)-2-methylmalate dehydratase large subunit: leuC (xcc-b100_0866); 3-isopropylmalate/(R)-2-methylmalate dehydratase small subunit: leuD (xcc-b100_0867).
Step 3: 2-Methylmaleate <=> D-erythro-3-Methylmalate. 2-Methylmaleate + H2O <=> D-erythro-3-Methylmalate (R03898, EC 4.2.1.35). Catalysed by 3-isopropylmalate/(R)-2-methylmalate dehydratase large subunit: leuC; 3-isopropylmalate/(R)-2-methylmalate dehydratase small subunit: leuD.
Step 4: D-erythro-3-Methylmalate <=> 2-Oxobutanoate. 2-Oxobutanoate + CO2 + NADH + H+ <=> D-erythro-3-Methylmalate + NAD+ (R00994, EC 1.1.1.85). Catalysed by 3-isopropylmalate dehydrogenase: leuB (xcc-b100_0869).

Further reactions:
  Pyruvate => Parapyruvate. Parapyruvate <=> 2 Pyruvate (R00008, EC 4.1.3.17). Catalysed by 4-hydroxy-4-methyl-2-oxoglutarate aldolase: xcc-b100_4223.
  Pyruvate => (S)-2-Acetolactate. (S)-2-Acetolactate + CO2 <=> 2 Pyruvate (R00226, EC 2.2.1.6). Catalysed by acetolactate synthase I/II/III large subunit: ilvB (xcc-b100_0873); acetolactate synthase II small subunit: ilvM (xcc-b100_0872).
  Itaconate <=> Itaconyl-CoA. ATP + Itaconate + CoA <=> ADP + Orthophosphate + Itaconyl-CoA (R02404, EC 6.2.1.5). Catalysed by succinyl-CoA synthetase alpha subunit: sucD (xcc-b100_1097); succinyl-CoA synthetase beta subunit: sucC (xcc-b100_1096).
